MS_reconstructed_model.sbml (mishakula-group/BioEMMA_article): Glycolysis / Gluconeogenesis
Organism: an organism or community that the file does not name
19 reactions and 39 genes.
The model file names no subsystems; reactions are grouped by the subsystem or pathway that their identifiers have in BiGG, VMH, KEGG or MetaCyc, so a group may be only a fragment of its pathway.

1. ATP:oxaloacetate carboxy-lyase (transphosphorylating;phosphoenolpyruvate-forming) (rxn00247_c0), EC 4.1.1.49
   ATP + Oxaloacetate → ADP + CO2 + Phosphoenolpyruvate  (cytosol)
   Genes: JOIDHODP_02564

2. 2-phospho-D-glycerate hydro-lyase (phosphoenolpyruvate-forming) (rxn00459_c0), EC 4.2.1.11
   2-Phospho-D-glycerate ⇌ H2O + Phosphoenolpyruvate  (cytosol)
   Genes: JOIDHODP_00734

3. (S)-Lactate:NAD+ oxidoreductase (rxn00499_c0), EC 1.1.1.27
   NAD + L-Lactate ⇌ NADH + Pyruvate + H+  (cytosol)
   Genes: JOIDHODP_02170

4. pyruvate:thiamin diphosphate acetaldehydetransferase (decarboxylating) (rxn00011_c0), EC 1.2.4.1, 2.2.1.6, 4.1.1.1
   Pyruvate + TPP + H+ → CO2 + 2-Hydroxyethyl-ThPP  (cytosol)
   Genes: JOIDHODP_01603 or ((JOIDHODP_02994 or JOIDHODP_02104 or JOIDHODP_01570) and (JOIDHODP_01569 or JOIDHODP_02103 or JOIDHODP_02993 or JOIDHODP_02992))

5. 2-(alpha-Hydroxyethyl)thiamine diphosphate:lipoamide (rxn02342_c0), EC 1.2.4.1
   Lipoamide + 2-Hydroxyethyl-ThPP ⇌ TPP + S-Acetyldihydrolipoamide  (cytosol)
   Genes: JOIDHODP_01603

6. acetyl-CoA:enzyme N6-(dihydrolipoyl)lysine S-acetyltransferase (rxn01871_c0), EC 2.3.1.12
   Acetyl-CoA + Dihydrolipoamide ⇌ CoA + S-Acetyldihydrolipoamide  (cytosol)
   Genes: JOIDHODP_01604

7. ATP:pyruvate 2-O-phosphotransferase (rxn00148_c0), EC 2.7.1.40
   ATP + Pyruvate → ADP + Phosphoenolpyruvate + H+  (cytosol)
   Genes: JOIDHODP_00313 or JOIDHODP_00134

8. Ethanol:NAD+ oxidoreductase (rxn00543_c0), EC 1.1.1.1, 1.1.1.71
   NAD + Ethanol ⇌ NADH + H+ + Acetaldehyde  (cytosol)
   Genes: JOIDHODP_03289 or JOIDHODP_01513 or JOIDHODP_03863 or JOIDHODP_02630 or JOIDHODP_02912

9. Acetaldehyde:NADP+ oxidoreductase (rxn00507_c0), EC 1.2.1.3, 1.2.1.4, 1.2.1.5
   H2O + NADP + Acetaldehyde ⇌ NADPH + Acetate + 2 H+  (cytosol)
   Genes: JOIDHODP_03454 or JOIDHODP_03448 or JOIDHODP_02913 or JOIDHODP_02418

10. Acetate:CoA ligase (AMP-forming) (rxn00175_c0), EC 6.2.1.1
   ATP + CoA + Acetate → PPi + AMP + Acetyl-CoA + H+  (cytosol)
   Genes: JOIDHODP_01753

11. alpha-D-Glucose 1-phosphate 1,6-phosphomutase (rxn00704_c0), EC 5.4.2.2, 5.4.2.5
   Glucose-1-phosphate ⇌ D-glucose-6-phosphate  (cytosol)
   Genes: JOIDHODP_03727

12. D-glyceraldehyde-3-phosphate aldose-ketose-isomerase (rxn00747_c0), EC 5.3.1.1
   Glyceraldehyde3-phosphate ⇌ Glycerone-phosphate  (cytosol)
   Genes: JOIDHODP_03164

13. D-Glyceraldehyde-3-phosphate:NAD+ oxidoreductase(phosphorylating) (rxn00781_c0), EC 1.2.1.12, 1.2.1.59
   NAD + Phosphate + Glyceraldehyde3-phosphate ⇌ NADH + H+ + 1,3-Bisphospho-D-glycerate  (cytosol)
   Genes: JOIDHODP_04164 or JOIDHODP_04163 or JOIDHODP_00209 or JOIDHODP_04162

14. ATP:3-phospho-D-glycerate 1-phosphotransferase (rxn01100_c0), EC 2.7.2.3
   ATP + 3-Phosphoglycerate ⇌ ADP + 1,3-Bisphospho-D-glycerate  (cytosol)
   Genes: JOIDHODP_02247

15. 2-Phospho-D-glycerate 2,3-phosphomutase (rxn01106_c0), EC 5.4.2.1, 5.4.2.11, 5.4.2.12
   2-Phospho-D-glycerate ⇌ 3-Phosphoglycerate  (cytosol)
   Genes: JOIDHODP_00648 or JOIDHODP_03556 or JOIDHODP_02163

16. D-glucose 1-epimerase (rxn01171_c0), EC 5.1.3.3
   D-Glucose ⇌ beta-D-Glucose  (cytosol)
   Genes: JOIDHODP_00647

17. Arbutin 6-phosphate glucohydrolase (rxn03481_c0), EC 3.2.1.86
   H2O + Arbutin-6P → Quinol + beta-D-Glucose 6-phosphate  (cytosol)
   Genes: JOIDHODP_00799 or JOIDHODP_02223 or JOIDHODP_02052

18. beta-D-Glucose 6-phosphate ketol-isomerase (rxn02380_c0), EC 5.3.1.9
   beta-D-Glucose 6-phosphate ⇌ D-fructose-6-phosphate  (cytosol)
   Genes: JOIDHODP_01705

19. Salicin 6-phosphate glucohydrolase (rxn03482_c0), EC 3.2.1.86
   H2O + Salicin-6P → beta-D-Glucose 6-phosphate + Saligenin  (cytosol)
   Genes: JOIDHODP_00799 or JOIDHODP_02223 or JOIDHODP_02052

Genes: JOIDHODP_01603, JOIDHODP_02994, JOIDHODP_02104, JOIDHODP_01570, JOIDHODP_01569, JOIDHODP_02103, JOIDHODP_02993, JOIDHODP_02992, JOIDHODP_00313, JOIDHODP_00134, JOIDHODP_01753, JOIDHODP_02564, JOIDHODP_00734, JOIDHODP_02170, JOIDHODP_03454, JOIDHODP_03448, JOIDHODP_02913, JOIDHODP_02418, JOIDHODP_03289, JOIDHODP_01513, JOIDHODP_03863, JOIDHODP_02630, JOIDHODP_02912, JOIDHODP_03727, JOIDHODP_03164, JOIDHODP_04164, JOIDHODP_04163, JOIDHODP_00209, JOIDHODP_04162, JOIDHODP_02247, JOIDHODP_00648, JOIDHODP_03556, JOIDHODP_02163, JOIDHODP_00647, JOIDHODP_01604, JOIDHODP_01705, JOIDHODP_00799, JOIDHODP_02223, JOIDHODP_02052